A KEGG organism pathway
Organism: Mannheimia haemolytica USDA-ARS-USMARC-185 (Prokaryotes > Bacteria > other Gammaproteobacteria > Mannheimia)
Derived from the reference map by orthology, which does not show that the pathway is active here.
Only part of this genome's gene assignments is listed here.

## Reaction sequence 1
1) Acetyl-CoA <=> Acetyl phosphate. Acetyl-CoA + Orthophosphate <=> CoA + Acetyl phosphate (R00230, EC 2.3.1.8). Catalysed by phosphate acetyltransferase: D648_12910.
2) Acetyl phosphate <=> Acetate. ATP + Acetate <=> ADP + Acetyl phosphate (R00315, EC 2.7.2.1). Catalysed by acetate kinase: D648_12920.

This pathway is Taurine and hypotaurine metabolism - Mannheimia haemolytica USDA-ARS-USMARC-185.
KEGG pathway mht00430
Class: Metabolism > Metabolism of other amino acids

## Modules complete in this genome
Phosphate acetyltransferase-acetate kinase pathway, acetyl-CoA => acetate (M00579)
